# Cardiolipin Biosynthesis CL(12:0/13:0/16:0/23:0) (SMP0263934)

Organism: Mus musculus
Category: Metabolite Pathway / Metabolic

## Description
Cardiolipin (CL) is an important component of the inner mitochondrial membrane where it constitutes about 20% of the total lipid composition. It is essential for the optimal function of numerous enzymes that are involved in mitochondrial energy metabolism (Wikipedia). Cardiolipin biosynthesis occurs mainly in the mitochondria, but there also exists an alternative synthesis route for CDP-diacylglycerol that takes place in the endoplasmic reticulum. This second route may supplement this pathway. All membrane-localized enzymes are coloured dark green in the image. First, dihydroxyacetone phosphate (or glycerone phosphate) from glycolysis is used by the cytosolic enzyme glycerol-3-phosphate dehydrogenase [NAD(+)] to synthesize sn-glycerol 3-phosphate. Second, the mitochondrial outer membrane enzyme glycerol-3-phosphate acyltransferase esterifies an acyl-group to the sn-1 position of sn-glycerol 3-phosphate to form 1-acyl-sn-glycerol 3-phosphate (lysophosphatidic acid or LPA). Third, the enzyme 1-acyl-sn-glycerol-3-phosphate acyltransferase converts LPA into phosphatidic acid (PA or 1,2-diacyl-sn-glycerol 3-phosphate) by esterifying an acyl-group to the sn-2 position of the glycerol backbone. PA is then transferred to the inner mitochondrial membrane to continue cardiolipin synthesis. Fourth, magnesium-dependent phosphatidate cytidylyltransferase catalyzes the conversion of PA into CDP-diacylglycerol. Fifth, CDP-diacylglycerol--glycerol-3-phosphate 3-phosphatidyltransferase synthesizes phosphatidylglycerophosphate (PGP). Sixth, phosphatidylglycerophosphatase and protein-tyrosine phosphatase dephosphorylates PGP to form phosphatidylglycerol (PG). Last, cardiolipin synthase catalyzes the synthesis of cardiolipin by transferring a phosphatidyl group from a second CDP-diacylglycerol to PG. It requires a divalent metal cation cofactor.

## References
PMID 3027100, PMID 3755721, PMID 3015943, PMID 1721057, PMID 16682971, PMID 16141072